One subsystem of Core_model_1_0_0_alpha (Subasree514/Flux_Simulations), a genome-scale metabolic model of an organism or community that the file does not name: 6 reactions.

1. ANTHRANSYN-RXN:Anthranilate synthase, EC 4.1.3.27
   Chorismate + L-Glutamine <=> H+ + Anthranilate + Pyruvate + L-Glutamate  (plastid)

2. PRTRANS-RXN:Anthranilate phosphoribosyltransferase, EC 2.4.2.18
   PPi + N-5-PHOSPHORIBOSYL-ANTHRANILATE <=> Anthranilate + PRPP  (plastid)

3. PRAISOM-RXN:Phosphoribosylanthranilate isomerase, EC 5.3.1.24
   N-5-PHOSPHORIBOSYL-ANTHRANILATE => CARBOXYPHENYLAMINO-DEOXYRIBULOSE-P  (plastid)

4. IGPSYN-RXN:NIL, EC 4.1.1.48
   CARBOXYPHENYLAMINO-DEOXYRIBULOSE-P + H+ => H2O + CARBON-DIOXIDE + INDOLE-3-GLYCEROL-P  (plastid)

5. RXN0-2381:NIL, EC 4.1.2.-
   INDOLE-3-GLYCEROL-P <=> Glyceraldehyde3-phosphate + indol  (plastid)

6. RXN0-2382:NIL, EC 4.2.1.20
   indol + L-Serine => L-Tryptophan + H2O  (plastid)

Subsystem: L-tryptophan Biosynthesis